# Polyketide sugar unit biosynthesis - Streptococcus pneumoniae gamPNI0373 (virulent serotype 1)
KEGG pathway spng00523
Organism: Streptococcus pneumoniae gamPNI0373 (virulent serotype 1) (Prokaryotes > Bacteria > Bacilli > Streptococcus)
The steps and any description are KEGG's general ones. This genome's genes are matched to them by orthology.
Class: Metabolism > Metabolism of terpenoids and polyketides

dTDP-L-Rha biosynthesis, Glc-1P => dTDP-L-Rha (module M00793, partly present):
Step 1: D-Glucose 1-phosphate => dTDP-glucose. dTTP + D-Glucose 1-phosphate <=> Diphosphate + dTDP-glucose (R02328, EC 2.7.7.24). Catalysed by glucose-1-phosphate thymidylyltransferase: rmlA (HMPREF1038_00410).
Step 2: dTDP-glucose => dTDP-4-oxo-6-deoxy-D-glucose. dTDP-glucose <=> dTDP-4-oxo-6-deoxy-D-glucose + H2O (R06513, EC 4.2.1.46). Catalysed by dTDP-glucose 4,6-dehydratase: HMPREF1038_00412.
Step 3: dTDP-4-oxo-6-deoxy-D-glucose <=> dTDP-4-dehydro-beta-L-rhamnose (R06514, EC 5.1.3.13). Catalysed by dTDP-4-dehydrorhamnose 3,5-epimerase: rmlC (HMPREF1038_00411).
Step 4: dTDP-4-dehydro-beta-L-rhamnose => dTDP-L-rhamnose. Reaction R02777. No gene is listed for this step.

Compounds on the reference map, across all species:
D-Glucose 1-phosphate; dTDP-4-dehydro-beta-L-rhamnose; dTDP-glucose; dTDP-6-deoxy-beta-L-talose; dTDP-L-rhamnose; dTDP-4-amino-4,6-dideoxy-D-glucose; dTDP-D-glucuronate; dTDP-3,4-dioxo-2,6-dideoxy-D-glucose; dTDP-D-fucose; dTDP-4-dimethylamino-4,6-dideoxy-5-C-methyl-D-allose; dTDP-4-oxo-5-C-methyl-L-rhamnose; dTDP-4-amino-4,6-dideoxy-5-C-methyl-D-allose; dTDP-4-oxo-6-deoxy-D-glucose; dTDP-3-oxo-6-deoxy-D-glucose; dTDP-3-oxo-4,6-dideoxy-D-glucose; dTDP-3-amino-3,4,6-trideoxy-D-glucose; dTDP-D-desosamine; dTDP-6-deoxy-D-allose; dTDP-3-methyl-4-oxo-2,6-dideoxy-L-allose; dTDP-L-mycarose; Maltol; dTDP-L-megosamine; dTDP-L-olivose; dTDP-L-oleandrose; dTDP-4-oxo-2,6-dideoxy-D-glucose; dTDP-3-amino-3,6-dideoxy-D-glucose; dTDP-4-oxo-6-deoxy-D-allose; dTDP-4-oxo-2,6-dideoxy-L-mannose; dTDP-4-oxo-2,6-dideoxy-D-allose; dTDP-D-mycaminose; dTDP-3-amino-2,3,6-trideoxy-4-keto-D-glucose; dTDP-5-dimethyl-L-lyxose; dTDP-3-oxo-2,6-dideoxy-D-glucose; dTDP-2,6-dideoxy-D-kanosamine; dTDP-D-angolosamine; dTDP-4-oxo-2,3,6-trideoxy-D-glucose; dTDP-4-amino-2,3,4,6-tetradeoxy-D-glucose; dTDP-D-forosamine; dTDP-3-methyl-4-oxo-2,6-dideoxy-D-glucose; dTDP-3-amino-3,6-dideoxy-alpha-D-galactopyranose; dTDP-3-dimethylamino-3,6-dideoxy-alpha-D-galactopyranose; dTDP-3-dehydro-6-deoxy-alpha-D-galactopyranose; dTDP-3-acetamido-3,6-dideoxy-alpha-D-galactopyranose; dTDP-alpha-D-fucofuranose; dTDP-3-O-methyl-4-oxo-2,6-dideoxy-L-mannose; dTDP-3-N,N-dimethylamino-2,3,6-trideoxy-4-keto-D-glucose; dTDP-3-N,N-dimethylamino-4-oxo-2,3,6-trideoxy-L-allose; dTDP-4-hydroxyamino-4,6-dideoxy-alpha-D-glucose; dTDP-4-deoxy-4-thio-alpha-D-digitoxose; dTDP-3-O-methyl-beta-L-rhamnose; dTDP-4-oxo-alpha-D-xylose; dTDP-4-oxo-2-deoxy-alpha-D-pentos-2-ene; dTDP-4-oxo-2-deoxy-beta-L-xylose; dTDP-4-amino-2,4-dideoxy-beta-L-xylose; dTDP-4-methylamino-2,4-dideoxy-beta-L-xylose; dTDP-4-ethylamino-3-O-methyl-2,4-dideoxy-L-threo-pentopyranose; dTDP-3-methyl-4-oxo-alpha-D-ribopyranose; dTDP-madurosamine

Related pathways:
- Amino sugar and nucleotide sugar metabolism; Streptomycin biosynthesis
